A KEGG organism pathway
Organism: Chlamydia trachomatis D-LC (Prokaryotes > Bacteria > Chlamydiota > Chlamydia)
Projected from a reference pathway through KEGG orthologs, so not all of it need apply to this organism.

Reaction sequence 1 (genes listed for only part of it)
(1) Malonyl-[acyl-carrier protein] => Malonyl-[acp] methyl ester. Reaction R09543. No gene is listed for this step.
(2) Malonyl-[acp] methyl ester => 3-Ketoglutaryl-[acp] methyl ester. Malonyl-[acp] methyl ester + Malonyl-[acyl-carrier protein] <=> 3-Ketoglutaryl-[acp] methyl ester + CO2 + Acyl-carrier protein (R10115, EC 2.3.1.179). Catalysed by 3-oxoacyl-[acyl-carrier-protein] synthase II: fabF (CTDLC_0770).
(3) 3-Ketoglutaryl-[acp] methyl ester => 3-Hydroxyglutaryl-[acp] methyl ester. 3-Ketoglutaryl-[acp] methyl ester + NADPH + H+ <=> 3-Hydroxyglutaryl-[acp] methyl ester + NADP+ (R10116, EC 1.1.1.100). Catalysed by 3-oxoacyl-[acyl-carrier protein] reductase: fabG (CTDLC_0237).
(4) 3-Hydroxyglutaryl-[acp] methyl ester => Enoylglutaryl-[acp] methyl ester. 3-Hydroxyglutaryl-[acp] methyl ester <=> Enoylglutaryl-[acp] methyl ester + H2O (R10117, EC 4.2.1.59). Catalysed by 3-hydroxyacyl-[acyl-carrier-protein] dehydratase: fabZ (CTDLC_0532).
(5) Enoylglutaryl-[acp] methyl ester => Glutaryl-[acp] methyl ester. Enoylglutaryl-[acp] methyl ester + NADPH + H+ <=> Glutaryl-[acp] methyl ester + NADP+ (R10118, EC 1.3.1.10). Catalysed by enoyl-[acyl-carrier protein] reductase I: fabI (CTDLC_0104).
(6) Glutaryl-[acp] methyl ester => 3-Ketopimeloyl-[acp] methyl ester. Glutaryl-[acp] methyl ester + Malonyl-[acyl-carrier protein] <=> 3-Ketopimeloyl-[acp] methyl ester + CO2 + Acyl-carrier protein (R10119, EC 2.3.1.179). Catalysed by 3-oxoacyl-[acyl-carrier-protein] synthase II: fabF.
(7) 3-Ketopimeloyl-[acp] methyl ester => 3-Hydroxypimeloyl-[acp] methyl ester. 3-Ketopimeloyl-[acp] methyl ester + NADPH + H+ <=> 3-Hydroxypimeloyl-[acp] methyl ester + NADP+ (R10120, EC 1.1.1.100). Catalysed by 3-oxoacyl-[acyl-carrier protein] reductase: fabG.
(8) 3-Hydroxypimeloyl-[acp] methyl ester => Enoylpimeloyl-[acp] methyl ester. 3-Hydroxypimeloyl-[acp] methyl ester <=> Enoylpimeloyl-[acp] methyl ester + H2O (R10121, EC 4.2.1.59). Catalysed by 3-hydroxyacyl-[acyl-carrier-protein] dehydratase: fabZ.
(9) Enoylpimeloyl-[acp] methyl ester => Pimeloyl-[acyl-carrier protein] methyl ester. Enoylpimeloyl-[acp] methyl ester + NADPH + H+ <=> Pimeloyl-[acyl-carrier protein] methyl ester + NADP+ (R10122, EC 1.3.1.10). Catalysed by enoyl-[acyl-carrier protein] reductase I: fabI.
(10) Pimeloyl-[acyl-carrier protein] methyl ester => Pimeloyl-[acyl-carrier protein]. Reaction R09725. No gene is listed for this step.

Further reactions
- Pimeloyl-[acyl-carrier protein] => 8-Amino-7-oxononanoate. Pimeloyl-[acyl-carrier protein] + L-Alanine <=> 8-Amino-7-oxononanoate + Acyl-carrier protein + CO2 (R10124, EC 2.3.1.47). Catalysed by 8-amino-7-oxononanoate synthase: bioF (CTDLC_0777).
- Pimeloyl-CoA => 8-Amino-7-oxononanoate. Pimeloyl-CoA + L-Alanine <=> 8-Amino-7-oxononanoate + CoA + CO2 (R03210, EC 2.3.1.47). Catalysed by 8-amino-7-oxononanoate synthase: bioF.
- Biotin => Biotinyl-5'-AMP. ATP + Biotin <=> Diphosphate + Biotinyl-5'-AMP (R01074, EC 6.3.4.15). Catalysed by BirA family transcriptional regulator, biotin operon repressor / biotin---[acetyl-CoA-carboxylase] ligase: birA (CTDLC_0725).
- Biotinyl-5'-AMP => Holo-[carboxylase]. Biotinyl-5'-AMP + Apo-[carboxylase] <=> AMP + Holo-[carboxylase] (R05145, EC 6.3.4.15). Catalysed by BirA family transcriptional regulator, biotin operon repressor / biotin---[acetyl-CoA-carboxylase] ligase: birA.

Name of this pathway: Biotin metabolism - Chlamydia trachomatis D-LC
KEGG pathway ctf00780
Class: Metabolism > Metabolism of cofactors and vitamins
